Gut microbiome atlas model msp_0151: genome-scale metabolic model of Butyricimonas synergistica 2 (metagenomic species pangenome msp_0151)
An automatically built model of a metagenomic species pangenome from the Human Gut Microbiome Atlas. It has no gene rules.

The model has 1644 reactions, 1581 metabolites and 0 genes. Metabolites by compartment: cytosol 1439, boundary 141, extracellularC 1.
The model file names no subsystems; reactions are grouped by the subsystem or pathway that their identifiers have in BiGG, VMH, KEGG or MetaCyc, so a group may be only a fragment of its pathway.

Subsystems (reactions, genes):
- Reactions with no subsystem: 532, 0
- Transport: 153, 0
- Exchange and demand reactions: 132, 0
- Purine metabolism: 56, 0
- Pyrimidine metabolism: 46, 0
- Porphyrin and chlorophyll metabolism: 38, 0
- Fatty acid biosynthesis: 30, 0
- Arginine and proline metabolism: 24, 0
- Amino sugar and nucleotide sugar metabolism: 22, 0
- Cysteine and methionine metabolism: 20, 0
- Glycine, serine and threonine metabolism: 20, 0
- Ubiquinone and other terpenoid-quinone biosynthesis: 18, 0
- Glycolysis / Gluconeogenesis: 17, 0
- One carbon pool by folate: 17, 0
- Nicotinate and nicotinamide metabolism: 16, 0
- Lysine biosynthesis: 16, 0
- Histidine metabolism: 16, 0
- Terpenoid backbone biosynthesis: 16, 0
- Lipopolysaccharide biosynthesis: 16, 0
- Aminoacyl-tRNA biosynthesis: 16, 0
- Pantothenate and CoA biosynthesis: 15, 0
- Starch and sucrose metabolism: 14, 0
- Alanine, aspartate and glutamate metabolism: 14, 0
- Pentose phosphate pathway: 13, 0
- Folate biosynthesis: 12, 0
- Phenylalanine, tyrosine and tryptophan biosynthesis: 12, 0
- Glycerophospholipid metabolism: 12, 0
- Thiamine metabolism: 11, 0
- Glycerolipid metabolism: 11, 0
- Riboflavin metabolism: 10, 0
- Pyruvate metabolism: 10, 0
- Fatty Acid Degradation: 10, 0
- Valine, leucine and isoleucine biosynthesis: 10, 0
- Galactose metabolism: 9, 0
- Drug metabolism - other enzymes: 9, 0
- Citrate cycle (TCA cycle): 8, 0
- Propanoate metabolism: 8, 0
- Valine, leucine and isoleucine degradation: 8, 0
- Peptidoglycan biosynthesis: 8, 0
- Glyoxylate and dicarboxylate metabolism: 7, 0
- Glutathione metabolism: 7, 0
- Vitamin B6 metabolism: 7, 0
- Lysine degradation: 7, 0
- Streptomycin biosynthesis: 6, 0
- Butanoate metabolism: 6, 0
- Benzoate degradation: 6, 0
- Steroid hormone biosynthesis: 6, 0
- Sulfur metabolism: 5, 0
- Tryptophan metabolism: 5, 0
- Phenylalanine metabolism: 5, 0
- Methane metabolism: 5, 0
- beta-Alanine metabolism: 5, 0
- Biotin metabolism: 5, 0
- Aminobenzoate degradation: 5, 0
- Chloroalkane and chloroalkene degradation: 5, 0
- Chlorocyclohexane and chlorobenzene degradation: 5, 0
- D-Glutamine and D-glutamate metabolism: 4, 0
- Fructose and mannose metabolism: 4, 0
- Primary bile acid biosynthesis: 4, 0
- Nitrogen metabolism: 3, 0
- Pentose and glucuronate interconversions: 3, 0
- D-Alanine metabolism: 3, 0
- Phosphonate and phosphinate metabolism: 3, 0
- Inositol phosphate metabolism: 3, 0
- Polyketide sugar unit biosynthesis: 3, 0
- Ascorbate and aldarate metabolism: 3, 0
- Sphingolipid metabolism: 3, 0
- Selenocompound metabolism: 3, 0
- Ether lipid metabolism: 3, 0
- alpha-Linolenic acid metabolism: 3, 0
- Taurine and hypotaurine metabolism: 2, 0
- Carbon fixation in photosynthetic organisms: 2, 0
- Fatty acid elongation: 2, 0
- Cyanoamino acid metabolism: 2, 0
- Tyrosine metabolism: 2, 0
- enterobacterial common antigen biosynthesis: 2, 0
- Phenylpropanoid biosynthesis: 2, 0
- Caprolactam degradation: 2, 0
- Butirosin and neomycin biosynthesis: 2, 0
- Naphthalene degradation: 2, 0
- Arachidonic acid metabolism: 2, 0
- glycine betaine biosynthesis IV (from glycine): 2, 0
- Lipoic acid metabolism: 2, 0
- Retinol metabolism: 2, 0
- (aminomethyl)phosphonate degradation: 1, 0
- pyruvate fermentation to acetate and lactate I: 1, 0
- superoxide radicals degradation: 1, 0
- glucose and glucose-1-phosphate degradation: 1, 0
- Carbon fixation pathways in prokaryotes: 1, 0
- superpathway of chorismate metabolism: 1, 0
- S-methyl-5-thio-alpha-D-ribose 1-phosphate degradation II: 1, 0
- pentose phosphate pathway (oxidative branch) I: 1, 0
- Synthesis and degradation of ketone bodies: 1, 0
- superpathway of (Kdo)2-lipid A biosynthesis: 1, 0
- succinoglycan biosynthesis: 1, 0
- sedoheptulose bisphosphate bypass: 1, 0
- D-galacturonate degradation II: 1, 0
- L-lysine biosynthesis I: 1, 0
- C5-Branched dibasic acid metabolism: 1, 0
- glycocholate metabolism (bacteria): 1, 0
- phenylmercury acetate degradation: 1, 0
- methylglyoxal degradation VI: 1, 0
- superpathway of seleno-compound metabolism: 1, 0
- D-Arginine and D-ornithine metabolism: 1, 0
- lactose degradation II: 1, 0
- Polycyclic aromatic hydrocarbon degradation: 1, 0
- poly(ribitol phosphate) wall teichoic acid biosynthesis I (B. subtilis): 1, 0
- acetyl-CoA fermentation to butanoate II: 1, 0
- Biosynthesis of ansamycins: 1, 0
- Biosynthesis of vancomycin group antibiotics: 1, 0
- Bisphenol degradation: 1, 0
- Metabolism of xenobiotics by cytochrome P450: 1, 0
- long-chain fatty acid activation: 1, 0
- N-Glycan biosynthesis: 1, 0
- S-adenosyl-L-methionine cycle I: 1, 0
- Glycosphingolipid biosynthesis - ganglio series: 1, 0
- Penicillin and cephalosporin biosynthesis: 1, 0
- hypusine biosynthesis: 1, 0
- UREA CYCLE: 1, 0
- vancomycin resistance I: 1, 0
- Biosynthesis of unsaturated fatty acids: 1, 0
- heptadecane biosynthesis: 1, 0
- 9-decynoate biosynthesis: 1, 0
- superpathway of cytosolic glycolysis (plants), pyruvate dehydrogenase and TCA cycle: 1, 0
- superpathway of fatty acid biosynthesis II (plant): 1, 0
- superpathway of branched chain amino acid biosynthesis: 1, 0
- superpathway of methylglyoxal degradation: 1, 0
- spermine and spermidine degradation I: 1, 0
- superpathway of phospholipid biosynthesis I (bacteria): 1, 0
- sulfide oxidation III (persulfide dioxygenase): 1, 0
- ketogluconate metabolism: 1, 0
- ATP biosynthesis: 1, 0
- L-leucine degradation I: 1, 0

Biomass reaction Biomass_Bacteria: 54.613 H2O + 59.98 ATP + 0.001787 NAD + 4.5e-05 NADH + 0.000335 NADPH + 0.000112 NADP + 0.000168 CoA + 0.01128 NH3 + 0.000223 FAD + 0.000223 Pyridoxal phosphate + 0.000223 S-Adenosyl-L-methionine + 0.000279 Acetyl-CoA + 0.2557 L-Glutamate + 0.000223 Heme + 0.003008 Mn2+ + 0.5953 Glycine + 0.003008 Zn2+ + 0.4991 L-Alanine + 0.2091 GTP + 0.3334 L-Lysine + 0.2342 L-Aspartate + 0.000223 GSH + 0.00376 Sulfate + 0.2874 L-Arginine + 0.1298 CTP + 0.2557 L-Glutamine + 0.2097 L-Serine + 0.000223 TPP + 0.003008 Cu2+ + 0.1493 L-Methionine + 0.1401 UTP + 0.004512 Ca2+ + 0.05523 L-Tryptophan + 0.18 L-Phenylalanine + 0.134 L-Tyrosine + 3.1e-05 Malonyl-CoA + 9.8e-05 Succinyl-CoA + 0.08899 L-Cysteine + 0.000223 Tetrahydrofolate + 0.004512 Cl- + 0.4378 L-Leucine + 0.02481 dATP + 0.03327 Putrescine + 0.0921 L-Histidine + 0.000223 5-10-Methylenetetrahydrofolate + 0.2148 L-Proline + 0.2342 L-Asparagine + 0.003008 Co2+ + 0.4119 L-Valine + 0.2465 L-Threonine + 0.000223 10-Formyltetrahydrofolate + 0.000223 Chorismate + 0.000223 Riboflavin + 0.02561 dGTP + 0.007519 Mg + 0.006744 Spermidine + 0.2823 L-Isoleucine + 0.000223 5-Methyltetrahydrofolate + 0.02561 dCTP + 0.02481 TTP + 0.000223 Siroheme + 5.5e-05 Bactoprenyl diphosphate + 0.006767 Fe2+ + 0.006767 fe3 + 0.001345 two linked disacharide tripeptide murein units (uncrosslinked, middle of chain) + 0.000605 two disacharide linked murein units, tripeptide crosslinked tetrapeptide (A2pm->D-ala) (middle of chain) + 0.005381 two linked disacharide tetrapeptide murein units (uncrosslinked, middle of chain) + 0.005448 two disacharide linked murein units, tetrapeptide corsslinked tetrapeptide (A2pm->D-ala) (middle of chain) + 0.000673 three disacharide linked murein units (tetrapeptide crosslinked tetrapeptide (A2pm->D-ala) & tetrapeptide corsslinked tetrapeptide (A2pm->D-ala)) (middle of chain) => 59.81 ADP + 58.8062 Phosphate + 0.7498 PPi + 59.81 H+ + Biomass